One subsystem of Halomonas_elongata_Model (EnuhBlaise/Halomonas-elongata-Genome-Scale-Model), a genome-scale metabolic model of Halomonas elongata: 15 reactions and 4 genes.
The model file names no subsystems; reactions are grouped by the subsystem or pathway that their identifiers have in BiGG, VMH, KEGG or MetaCyc, so a group may be only a fragment of its pathway.

1. Fatty acid biosynthesis (n-C10:0)
   Acetoacetyl-ACP + 11 H+ + 3 Malonyl-[acyl-carrier protein] + 8 NADPH -> 3 Acyl carrier protein + 3 CO2 + Decanoyl-ACP (n-C10:0ACP) + 4 H2O + 8 NADP+  (cytosol)
   Genes: (fig_6666666_879901_peg_1324 and fig_6666666_879901_peg_2519) or (fig_6666666_879901_peg_2519 and fig_6666666_879901_peg_3264)

2. Fatty acid biosynthesis (n-C12:0)
   Decanoyl-ACP (n-C10:0ACP) + 3 H+ + Malonyl-[acyl-carrier protein] + 2 NADPH -> Acyl carrier protein + CO2 + Dodecanoyl-ACP (n-C12:0ACP) + H2O + 2 NADP+  (cytosol)
   Genes: (fig_6666666_879901_peg_1324 and fig_6666666_879901_peg_2519) or (fig_6666666_879901_peg_2519 and fig_6666666_879901_peg_3264)

3. Fatty acid biosynthesis (n-C14:0)
   Dodecanoyl-ACP (n-C12:0ACP) + 3 H+ + Malonyl-[acyl-carrier protein] + 2 NADPH -> Acyl carrier protein + CO2 + H2O + Myristoyl-ACP (n-C14:0ACP) + 2 NADP+  (cytosol)
   Genes: (fig_6666666_879901_peg_1324 and fig_6666666_879901_peg_2519) or (fig_6666666_879901_peg_2519 and fig_6666666_879901_peg_3264)

4. Fatty acid biosynthesis (n-C16:0)
   3 H+ + Malonyl-[acyl-carrier protein] + Myristoyl-ACP (n-C14:0ACP) + 2 NADPH -> Acyl carrier protein + CO2 + H2O + 2 NADP+ + Palmitoyl-ACP (n-C16:0ACP)  (cytosol)
   Genes: (fig_6666666_879901_peg_1324 and fig_6666666_879901_peg_2519) or (fig_6666666_879901_peg_2519 and fig_6666666_879901_peg_3264)

5. Fatty acid biosynthesis (n-C18:0)
   3 H+ + Malonyl-[acyl-carrier protein] + 2 NADPH + Palmitoyl-ACP (n-C16:0ACP) -> Acyl carrier protein + CO2 + H2O + 2 NADP+ + Octadecanoyl-ACP (n-C18:0ACP)  (cytosol)
   Genes: (fig_6666666_879901_peg_1324 and fig_6666666_879901_peg_2519) or (fig_6666666_879901_peg_2519 and fig_6666666_879901_peg_3264)

6. Fatty acid biosynthesis (n-C20:0)
   3 H+ + Malonyl-[acyl-carrier protein] + 2 NADPH + Octadecanoyl-ACP (n-C18:0ACP) -> Acyl carrier protein + CO2 + H2O + 2 NADP+ + Eicosanoyl-ACP (n-C20:0)  (cytosol)
   Genes: (fig_6666666_879901_peg_1324 and fig_6666666_879901_peg_2519) or (fig_6666666_879901_peg_2519 and fig_6666666_879901_peg_3264)

7. Fatty acid biosynthesis (n-C18:1)
   2 H+ + Malonyl-[acyl-carrier protein] + NADPH + Palmitoyl-ACP (n-C16:0ACP) -> Acyl carrier protein + CO2 + H2O + NADP+ + Cis-octadec-11-enoyl-[acyl-carrier protein] (n-C18:1)  (cytosol)
   Genes: (fig_6666666_879901_peg_1324 and fig_6666666_879901_peg_2519) or (fig_6666666_879901_peg_2519 and fig_6666666_879901_peg_3264)

8. KAS HP2
   2 H+ + Malonyl-[acyl-carrier protein] + NADPH + Palmitoyl-ACP (n-C16:0ACP) -> (R)-3-Hydroxyoctadecanoyl-[acyl-carrier protein] + Acyl carrier protein + CO2 + NADP+  (cytosol)
   Genes: fig_6666666_879901_peg_1324 or (fig_6666666_879901_peg_1324 and fig_6666666_879901_peg_2519) or (fig_6666666_879901_peg_2519 and fig_6666666_879901_peg_3264)

9. Fatty acid biosynthesis (n-C16:1)
   2 H+ + Malonyl-[acyl-carrier protein] + Myristoyl-ACP (n-C14:0ACP) + NADPH -> Acyl carrier protein + CO2 + H2O + Cis-hexadec-9-enoyl-[acyl-carrier protein] (n-C16:1) + NADP+  (cytosol)
   Genes: (fig_6666666_879901_peg_1324 and fig_6666666_879901_peg_2519) or (fig_6666666_879901_peg_2519 and fig_6666666_879901_peg_3264)

10. KAS HP
   2 H+ + Malonyl-[acyl-carrier protein] + Myristoyl-ACP (n-C14:0ACP) + NADPH -> R-3-hydroxypalmitoyl-[acyl-carrier protein] + Acyl carrier protein + CO2 + NADP+  (cytosol)
   Genes: (fig_6666666_879901_peg_1324 and fig_6666666_879901_peg_2519) or (fig_6666666_879901_peg_2519 and fig_6666666_879901_peg_3264)

11. Fatty acid biosynthesis (n-C14:1)
   Dodecanoyl-ACP (n-C12:0ACP) + 2 H+ + Malonyl-[acyl-carrier protein] + NADPH -> Acyl carrier protein + CO2 + H2O + NADP+ + Cis-tetradec-7-enoyl-[acyl-carrier protein] (n-C14:1)  (cytosol)
   Genes: (fig_6666666_879901_peg_1324 and fig_6666666_879901_peg_2519) or (fig_6666666_879901_peg_2519 and fig_6666666_879901_peg_3264)

12. C180SN
   Acetoacetyl-ACP + 23 H+ + 7 Malonyl-[acyl-carrier protein] + 16 NADPH -> 7 Acyl carrier protein + 7 CO2 + 8 H2O + 16 NADP+ + Octadecanoyl-ACP (n-C18:0ACP)  (cytosol)
   Genes: fig_6666666_879901_peg_1324

13. B-ketoacyl synthetase (octadecanoate), EC 2.3.1.41
   Acetyl-CoA + 23 H+ + 8 Malonyl-CoA + 16 NADPH -> 8 CO2 + 9 CoA + 7 H2O + 16 NADP+ + Octadecanoate (n-C18:0)  (cytosol)
   Genes: fig_6666666_879901_peg_897 or (fig_6666666_879901_peg_3264 and fig_6666666_879901_peg_897)

14. B-ketoacyl synthetase (n-C18:1)
   Acetyl-CoA + 22 H+ + 8 Malonyl-CoA + 15 NADPH -> 8 CO2 + 9 CoA + 7 H2O + 15 NADP+ + Octadecenoate (n-C18:1)  (cytosol)
   Genes: fig_6666666_879901_peg_897 or (fig_6666666_879901_peg_3264 and fig_6666666_879901_peg_897)

15. B-ketoacyl synthetase (n-C16:1)
   Acetyl-CoA + 19 H+ + 7 Malonyl-CoA + 13 NADPH -> 7 CO2 + 8 CoA + 6 H2O + Hexadecenoate (n-C16:1) + 13 NADP+  (cytosol)
   Genes: fig_6666666_879901_peg_897 or (fig_6666666_879901_peg_3264 and fig_6666666_879901_peg_897)

Subsystem: Fatty acid synthesis